Ubiquinone and other terpenoid-quinone biosynthesis in Lacticaseibacillus rhamnosus
Subsystem of Lactobacillus rhamnosus L34 (Tjmoutinho/Lactobacillus), a genome-scale metabolic model of Lacticaseibacillus rhamnosus. It holds 7 reactions and 6 genes.
The model file names no subsystems; reactions are grouped by the subsystem or pathway that their identifiers have in BiGG, VMH, KEGG or MetaCyc, so a group may be only a fragment of its pathway.

reaction | equation | compartment | EC | gene rule | PMID
L-Tyrosine:2-oxoglutarate aminotransferase | 2-Oxoglutarate + L-Tyrosine <=> L-Glutamate + p-hydroxyphenylpyruvate | cytosol | 2.6.1.1, 2.6.1.5, 2.6.1.57 | (1390384_._3_._peg_._2511 or 1390384_._3_._peg_._357) or (1390384_._3_._peg_._1061 or 1390384_._3_._peg_._1363) or (1390384_._3_._peg_._404 or 1390384_._3_._peg_._414) | -
rxn03397_c | S-Adenosyl-L-methionine + 2-Octaprenyl-6-methoxy-1,4-benzoquinone => S-Adenosyl-homocysteine + H+ + 2-Octaprenyl-3-methyl-6-methoxy-1,4-benzoquinone | cytosol | 2.1.1.201 | - | -
2-Octaprenyl-3-methyl-6-methoxy-1,4-benzoquinone ,NADPH2:oxygen oxidoreductase | NADPH + O2 + H+ + 2-Octaprenyl-3-methyl-6-methoxy-1,4-benzoquinone => H2O + NADP + 2-Octaprenyl-3-methyl-5-hydroxy-6-methoxy-1,4-benzoquinone | cytosol | 1.14.13.- | - | -
3-demethylubiquinone-9 3-o-methyltransferase | S-Adenosyl-L-methionine + 2-Octaprenyl-3-methyl-5-hydroxy-6-methoxy-1,4-benzoquinone => S-Adenosyl-homocysteine + H+ + Ubiquinone-8 | cytosol | 2.1.1.64 | - | -
S-adenosyl-L-methionine:3-(all-trans-octaprenyl)benzene-1,2-diol 2-O-methyltransferase | S-Adenosyl-L-methionine + 2-Octaprenyl-6-hydroxyphenol => S-Adenosyl-homocysteine + H+ + 2-Octaprenyl-6-methoxyphenol | cytosol | 2.1.1.222 | - | -
all-trans-octaprenyl-diphosphate:4-hydroxybenzoate 3-octaprenyltransferase | 4-Hydroxybenzoate + Farnesylfarnesylgeraniol => PPi + H+ + 3-Octaprenyl-4-hydroxybenzoate | cytosol | 2.5.1.-, 2.5.1.39 | - | -
3-octaprenyl-4-hydroxybenzoate carboxy-lyase | H+ + 3-Octaprenyl-4-hydroxybenzoate => CO2 + 2-Octaprenylphenol | cytosol | 4.1.1.- | - | -

Genes: 1390384_._3_._peg_._2511, 1390384_._3_._peg_._357, 1390384_._3_._peg_._1061, 1390384_._3_._peg_._1363, 1390384_._3_._peg_._404, 1390384_._3_._peg_._414